Fructose and mannose metabolism in Saccharomyces cerevisiae S288C
Subsystem of The Consensus Genome-Scale Metabolic Model of Yeast (hongzhonglu/digital_cell_course), a genome-scale metabolic model of Saccharomyces cerevisiae S288C. It holds 8 reactions and 9 genes.

1. mannose-1-phosphate guanylyltransferase (r_0722), EC 2.7.7.13
   D-mannose 1-phosphate + GTP + H+ -> diphosphate + GDP-alpha-D-mannose  (cytoplasm)
   Genes: PSA1

2. phosphomannomutase (r_0902), EC 5.4.2.8
   D-mannose 1-phosphate <-> D-mannose 6-phosphate  (cytoplasm)
   Genes: SEC53

3. mannose-6-phosphate isomerase (r_0723), EC 5.3.1.8
   D-mannose 6-phosphate <-> D-fructose 6-phosphate  (cytoplasm)
   Genes: PMI40
   Note: alternative MetaNetX ID MNXR124423 (PR #220)

4. 6-phosphofructo-2-kinase (r_0090), EC 2.7.1.105
   ATP + D-fructose 6-phosphate -> ADP + beta-D-fructose 2,6-bisphosphate + H+  (cytoplasm)
   Genes: PFK26 or PFK27

5. fructose-2,6-bisphosphate 2-phosphatase (r_0448), EC 3.1.3.46
   beta-D-fructose 2,6-bisphosphate + H2O -> D-fructose 6-phosphate + phosphate  (cytoplasm)
   Genes: YLR345W or FBP26

6. fructose-1-phosphate kinase (r_1797)
   ATP + D-fructose 1-phosphate -> ADP + D-fructose 1,6-bisphosphate + H+  (cytoplasm)

7. ATP:D-fructose-6-phosphate 2-phosphotransferase (r_4282), EC 2.7.1.105, 3.1.3.46
   ATP + beta-D-Fructose 6-phosphate -> ADP + beta-D-fructose 2,6-bisphosphate + H+  (cytoplasm)
   Genes: YLR345W
   Note: added after new annotation (PR #142)

8. D-glyceraldehyde kinase (r_4748), EC 2.7.1.28
   ATP + D-glyceraldehyde -> ADP + glyceraldehyde 3-phosphate + H+  (cytoplasm)
   Genes: DAK1 or DAK2
   Note: New rxns from databases curation (PR #304)